Pathway: Naphthalene degradation - Acinetobacter baumannii AB0057
KEGG pathway abn00626
Organism: Acinetobacter baumannii AB0057 (Prokaryotes > Bacteria > other Gammaproteobacteria > Acinetobacter)
Projected from a reference pathway through KEGG orthologs, so not all of it need apply to this organism.
Class: Metabolism > Xenobiotics biodegradation and metabolism

## Reactions
  1-Hydroxymethylnaphthalene => 1-Naphthaldehyde. 1-Hydroxymethylnaphthalene + NAD+ <=> 1-Naphthaldehyde + NADH + H+ (R06917, EC 1.1.1.1). Catalysed by alcohol dehydrogenase: AB57_3141, AB57_2374; S-(hydroxymethyl)glutathione dehydrogenase / alcohol dehydrogenase: AB57_2002; alcohol dehydrogenase: AB57_2430.
  (2-Naphthyl)methanol => 2-Naphthaldehyde. (2-Naphthyl)methanol + NAD+ <=> 2-Naphthaldehyde + NADH + H+ (R06927, EC 1.1.1.1). Catalysed by alcohol dehydrogenase: AB57_3141, AB57_2374; S-(hydroxymethyl)glutathione dehydrogenase / alcohol dehydrogenase: AB57_2002; alcohol dehydrogenase: AB57_2430.
